Methionine and cysteine metabolism in Enterococcus faecalis ATCC 29212
Subsystem of Enterococcus faecalis ATCC 29212 (maitevs/proyecto_redes), a genome-scale metabolic model of Enterococcus faecalis ATCC 29212. It holds 10 reactions and 20 genes.
The model file names no subsystems; reactions are grouped by the subsystem or pathway that their identifiers have in BiGG, VMH, KEGG or MetaCyc, so a group may be only a fragment of its pathway.

1. 3-Mercaptolactate:NAD+ Oxidoreductase
   3-Mercaptolactate + NAD+ <-> H+ + 3-mercaptopyruvate + NADH  (cytosol)
   Genes: WP_002358635.1 or WP_002356251.1 or BQ6123_RS10195 or BQ6123_RS06870

2. Serine acetyltransferase (EC 2.3.1.30)
   Acetyl-CoA + L-serine -> O-Acetylserine + CoA  (cytosol)
   Genes: 1201292_3_2638_1_peg or 1201292_3_63_3_peg or 1201292_3_64_3_peg

3. Cysteine synthase (Thiosulfate)
   O-Acetylserine + Reduced thioredoxin + Thiosulfate(2-) <-> Acetate + L-cysteine + H+ + Sulfite + Oxidized thioredoxin  (cytosol)
   Genes: BQ6123_RS02330 or WP_002361143.1

4. O-succinylhomoserine lyase reversible
   L-cysteine + O-Succinyl-L-homoserine <-> L-cystathionine + Succinate  (cytosol)
   Genes: WP_010713605.1 or WP_002379028.1

5. 3-sulfolactate bisulfite-lyase
   3-Sulfolactate <-> H+ + Pyruvate + Sulfite  (cytosol)
   Genes: BQ6123_RS00460 or WP_002358003.1

6. L-methionine-S-oxide reductase, reversible
   L-Methionine Sulfoxide + Reduced thioredoxin <-> H2O + L-methionine + Oxidized thioredoxin  (cytosol)
   Genes: BQ6123_RS02815

7. L-Serine Ammonia-Lyase Ec:4.3.1.17
   L-serine -> Ammonium + Pyruvate  (cytosol)
   Genes: (BQ6123_RS08145 or BQ6123_RS10795) and (BQ6123_RS10800 or BQ6123_RS08150)

8. S-adenosylhomocysteine nucleosidase reversible, EC 3.2.2.9
   S-Adenosyl-L-homocysteine + H2O <-> Adenine + S-Ribosyl-L-homocysteine  (cytosol)
   Genes: BQ6123_RS08265 and BQ6123_RS08265

9. Adenosylhomocysteinase
   S-Adenosyl-L-homocysteine + H2O <-> Adenosine + L-homocysteine  (cytosol)
   Genes: WP_002389413.1

10. S-adenosyl-L-methionine:S-adenosyl-L-methionine 3-amino-3-carboxypropyltransferase
   3 S-Adenosyl-L-methionine <-> 3 5-Methylthioadenosine + 4 H+ + Nicotianamine  (cytosol)
   Genes: WP_002361143.1 or BQ6123_RS02330

Genes: WP_002358635.1, WP_002356251.1, BQ6123_RS10195, BQ6123_RS06870, BQ6123_RS02330, WP_002361143.1, WP_010713605.1, WP_002379028.1, 1201292_3_2638_1_peg, 1201292_3_63_3_peg, 1201292_3_64_3_peg, BQ6123_RS02815, BQ6123_RS08145, BQ6123_RS10795, BQ6123_RS10800, BQ6123_RS08150, BQ6123_RS08265, WP_002389413.1, BQ6123_RS00460, WP_002358003.1